The Consensus Genome-Scale Metabolic Model of Yeast (hongzhonglu/digital_cell_course): Dipeptidases
Organism: Saccharomyces cerevisiae S288C
12 reactions and 3 genes.

reaction | equation | compartment | EC | gene rule | PMID
r_4156: Methionine aminopeptidase 2 (MAP 2) (MetAP 2) (EC 3.4.11.18) (Peptidase M) | H2O + Met-Ala <=> L-methionine + L-alanine | vacuole | 3.4.11.18 | MAP2 or MAP1 | -
r_4203: Vacuolar aminopeptidase 1 (EC 3.4.11.22) (Aminopeptidase yscI) (Leucine aminopeptidase IV) (LAPIV) (Lysosomal aminopeptidase III) (Polypeptidase) (Vacuolar aminopeptidase I) | H2O + Ala-Gly <=> L-alanine + L-glycine | vacuole | 3.4.11.22 | APE1 | -
r_4204: Vacuolar aminopeptidase 1 (EC 3.4.11.22) (Aminopeptidase yscI) (Leucine aminopeptidase IV) (LAPIV) (Lysosomal aminopeptidase III) (Polypeptidase) (Vacuolar aminopeptidase I) | H2O + Ala-Leu <=> L-leucine + L-alanine | vacuole | 3.4.11.22 | APE1 | -
r_4362: dipeptidase | H2O + Gly-Met => L-methionine + L-glycine | vacuole | 3.4.13.18 | - | -
r_4386: dipeptidase | H2O + Ala-Asp => L-aspartate + L-alanine | vacuole | 3.4.13.18 | - | -
r_4409: L-alanyl-gamma-L-glutamate peptidase | H2O + Ala-Glu => L-glutamate + L-alanine | vacuole | 3.4.13.18 | - | -
r_4414: cytosol nonspecific dipeptidase | H2O + Ala-Gln => L-glutamine + L-alanine | vacuole | 3.4.13.18 | - | -
r_4415: Cytosol non-specific dipeptidase | H2O + Ala-His => L-histidine + L-alanine | vacuole | 3.4.13.18 | - | -
r_4416: Cytosol non-specific dipeptidase | H2O + Ala-Thr => L-alanine + L-threonine | vacuole | 3.4.13.18 | - | -
r_4417: Cytosol non-specific dipeptidase | H2O + Gly-Asn => L-asparagine + L-glycine | vacuole | 3.4.13.18 | - | -
r_4418: Cytosol non-specific dipeptidase | H2O + Gly-Gln => L-glutamine + L-glycine | vacuole | 3.4.13.18 | - | -
r_4439: cytosol nonspecific dipeptidase | H2O + Gly-Glu => L-glutamate + L-glycine | vacuole | 3.4.13.18 | - | -